Cofactor and Prosthetic Group Metabolism in an organism or community that the file does not name
Subsystem of SRR9221950.asm1 (Gibbons-Lab/2021_microbiome_course_data), a genome-scale metabolic model of an organism or community that the file does not name. It holds 20 reactions and 24 genes.
The model file names no subsystems; reactions are grouped by the subsystem or pathway that their identifiers have in BiGG, VMH, KEGG or MetaCyc, so a group may be only a fragment of its pathway.

1. 4-(cytidine 5'-diphospho)-2-C-methyl-D-erythritol kinase (CDPMEK_1)
   4-(cytidine 5'-diphospho)-2-C-methyl-D-erythritol + ATP => 2-phospho-4-(cytidine 5'-diphospho)-2-C-methyl-D-erythritol + ADP + H+  (cytosol)
   Genes: k79_46_67

2. Dephospho-CoA kinase (DPCOAK_1)
   ATP + Dephospho-CoA => ADP + CoA + H+  (cytosol)
   Genes: k79_128_40

3. GTP cyclohydrolase II (GTPCII_1)
   GTP + 3 H2O => 2 5 Diamino 6 hydroxy 4 5 phosphoribosylamino pyrimidine + Formate + 2 H+ + Diphosphate  (cytosol)

4. ATP:GTP 3'-diphosphotransferase (GTPDPK_1), EC 2.7.6.5
   ATP + GTP => AMP + Guanosine 3'-diphosphate 5'-triphosphate + H+  (cytosol)
   Genes: k79_117_145 or k79_79_3

5. 6-hydroxymethyl-dihydropterin pyrophosphokinase (HPPK2_1)
   6-hydroxymethyl dihydropterin + ATP => 6-hydroxymethyl-dihydropterin pyrophosphate + AMP + H+  (cytosol)
   Genes: k79_54_57

6. NAD kinase (NADK_1)
   ATP + NAD+ => ADP + NADP+ + H+  (cytosol)
   Genes: k79_79_2

7. Nicotinamide ribonucleotide phosphohydrolase (NMNHYD_1)
   H2O + NMN => Phosphate + N Ribosylnicotinamide  (cytosol)
   Genes: k79_9_22

8. Purine-nucleoside phosphorylase (PNP_1)
   Phosphate + N Ribosylnicotinamide <=> Nicotinamide + Alpha-D-Ribose 1-phosphate + H+  (cytosol)
   Genes: k79_117_115

9. Nucleotide phosphatase (NP1_1)
   Nicotinate D-ribonucleoside + Phosphate <=> Nicotinate + Alpha-D-Ribose 1-phosphate + H+  (cytosol)
   Genes: k79_117_115

10. Phosphopantothenate-cysteine ligase (PPNCL2_1)
   D-4'-Phosphopantothenate + CTP + L-Cysteine => N-((R)-4-Phosphopantothenoyl)-L-cysteine + CMP + Diphosphate + H+  (cytosol)
   Genes: k79_39_10

11. Pyridoxal kinase (PYDXK_1)
   ATP + Pyridoxal => ADP + Pyridoxal 5'-phosphate + H+  (cytosol)
   Genes: k79_131_6

12. Riboflavin kinase (RBFK_1)
   ATP + Riboflavin C17H20N4O6 => ADP + FMN C17H19N4O9P + H+  (cytosol)
   Genes: k79_29_21

13. FMN adenylyltransferase (FMNAT_1)
   ATP + FMN C17H19N4O9P + H+ => FAD + Diphosphate  (cytosol)
   Genes: k79_29_21

14. Riboflavin synthase (RBFSa_1)
   4-(1-D-Ribitylamino)-5-aminouracil + 3,4-dihydroxy-2-butanone 4-phosphate => 6,7-Dimethyl-8-(1-D-ribityl)lumazine + 2 H2O + Phosphate  (cytosol)

15. Staphyloferrin A Mediated Iron Acquisition (SMIA1)
   Fe2+ + Staphyloferrin A <=> Iron bound extracellular staphyloferrin A  (extracellular space)
   Genes: k79_101_21 and k79_101_22 and k79_101_24

16. Staphyloferrin B Mediated Iron Acquisition (SMIB1)
   Fe2+ + Staphyloferrin B <=> Iron bound extracellular staphyloferrin B  (extracellular space)
   Genes: k79_101_21 and k79_101_22 and k79_101_24

17. Superoxide dismutase (SPODM_1)
   2 Superoxide anion + 2 H+ => Hydrogen peroxide + O2  (cytosol)
   Genes: k79_144_166

18. Hydrogen peroxide reductase (thioredoxin) (THIORDXi), EC 1.11.1.15, 1.11.1.16
   Hydrogen peroxide + Reduced thioredoxin => 2 H2O + Oxidized thioredoxin  (cytosol)
   Genes: k79_118_9 or k79_143_62 or k79_52_24 or k79_56_31 or k79_64_63 or (k79_118_9 and k79_144_78) or (k79_118_9 and k79_64_63) or (k79_143_62 and k79_144_78) or (k79_143_62 and k79_56_31) or (k79_143_62 and k79_64_63) or (k79_14_19 and k79_64_63) or (k79_56_31 and k79_64_63) or (k79_143_62 and k79_14_19 and k79_64_63) or (k79_143_62 and k79_52_24 and k79_56_31) or (k79_143_62 and k79_56_31 and k79_64_63)

19. Thiazole phosphate synthesis (THZPSN_1)
   ATP + L-Cysteine + 1-deoxy-D-xylulose 5-phosphate + L-Tyrosine => 4-Hydroxy-benzyl alcohol + 4-Methyl-5-(2-phosphoethyl)-thiazole + L-Alanine + AMP + CO2 + H2O + Diphosphate + H+  (cytosol)
   Genes: k79_136_80

20. Uroporphyrinogen methyltransferase (UPP3MT_3)
   2 S-Adenosyl-L-methionine + Uroporphyrinogen III => 2 S-Adenosyl-L-homocysteine + Dihydrosirohydrochlorin + H+  (cytosol)
   Genes: k79_56_5